Fatty acid synthesis in Campylobacter curvus 525.92
Subsystem of AGORA 1.03 Campylobacter curvus 525.92, a genome-scale metabolic model of Campylobacter curvus 525.92. It holds 117 reactions and 8 genes.

reaction | equation | compartment | EC | gene rule | PMID
2-methylpropionyl-ACPmalonyl-[acyl-carrier-protein] C-acyltransferase (decarboxylating) | 2-methylpropionyl-ACP,isobutyryl-ACP + proton + Malonyl-[acyl-carrier protein] => 4-methyl-3-oxo-pentanoyl-ACP + acyl carrier protein + carbon dioxide | cytosol | - | 360105.10.peg.1637 and 360105.10.peg.378 | -
4-methyl-3-oxo-pentanoyl-ACPNADP+ oxidoreductase | 4-methyl-3-oxo-pentanoyl-ACP + proton + Nicotinamide adenine dinucleotide phosphate - reduced <=> 4-methyl-3-hydroxy-pentanoyl-ACP + Nicotinamide adenine dinucleotide phosphate | cytosol | - | 360105.10.peg.375 or 360105.10.peg.954 | -
4-methyl-3-hydroxy-pentanoyl-ACP hydro-lyase | 4-methyl-3-hydroxy-pentanoyl-ACP => 4-methyl-trans-pent-2-enoyl-ACP + Water | cytosol | - | 360105.10.peg.254 | -
4-methyl-trans-pent-2-enoyl-ACPNAD+ oxidoreductase (A-specific) | 4-methyl-trans-pent-2-enoyl-ACP + proton + Nicotinamide adenine dinucleotide - reduced => 4-methyl-pentanoyl-ACP + Nicotinamide adenine dinucleotide | cytosol | - | 360105.10.peg.402 | -
4-methyl-pentanoyl-ACPmalonyl-[acyl-carrier-protein] C-acyltransferase (decarboxylating) | 4-methyl-pentanoyl-ACP + proton + Malonyl-[acyl-carrier protein] => 6-methyl-3-oxo-heptanoyl-ACP + acyl carrier protein + carbon dioxide | cytosol | - | 360105.10.peg.1637 and 360105.10.peg.378 | -
6-methyl-3-oxo-heptanoyl-ACPNADP+ oxidoreductase | 6-methyl-3-oxo-heptanoyl-ACP + proton + Nicotinamide adenine dinucleotide phosphate - reduced <=> 6-methyl-3-hydroxy-heptanoyl-ACP + Nicotinamide adenine dinucleotide phosphate | cytosol | - | 360105.10.peg.375 or 360105.10.peg.954 | -
6-methyl-3-hydroxy-heptanoyl-ACP hydro-lyase | 6-methyl-3-hydroxy-heptanoyl-ACP => 6-methyl-trans-hept-2-enoyl-ACP + Water | cytosol | - | 360105.10.peg.254 | -
6-methyl-trans-hept-2-enoyl-ACPNAD+ oxidoreductase (A-specific) | 6-methyl-trans-hept-2-enoyl-ACP + proton + Nicotinamide adenine dinucleotide - reduced => 6-methyl-heptanoyl-ACP + Nicotinamide adenine dinucleotide | cytosol | - | 360105.10.peg.402 | -
6-methyl-heptanoyl-ACPmalonyl-[acyl-carrier-protein] C-acyltransferase (decarboxylating) | 6-methyl-heptanoyl-ACP + proton + Malonyl-[acyl-carrier protein] => 8-methyl-3-oxo-nonanoyl-ACP + acyl carrier protein + carbon dioxide | cytosol | - | 360105.10.peg.1637 and 360105.10.peg.378 | -
8-methyl-3-oxo-nonanoyl-ACPNADP+ oxidoreductase | 8-methyl-3-oxo-nonanoyl-ACP + proton + Nicotinamide adenine dinucleotide phosphate - reduced <=> 8-methyl-3-hydroxy-nonanoyl-ACP + Nicotinamide adenine dinucleotide phosphate | cytosol | - | 360105.10.peg.375 or 360105.10.peg.954 | -
8-methyl-3-hydroxy-nonanoyl-ACP hydro-lyase | 8-methyl-3-hydroxy-nonanoyl-ACP => 8-methyl-trans-non-2-enoyl-ACP + Water | cytosol | - | 360105.10.peg.254 | -
8-methyl-trans-non-2-enoyl-ACPNAD+ oxidoreductase (A-specific) | 8-methyl-trans-non-2-enoyl-ACP + proton + Nicotinamide adenine dinucleotide - reduced => 8-methyl-nonanoyl-ACP + Nicotinamide adenine dinucleotide | cytosol | - | 360105.10.peg.402 | -
8-methyl-nonanoyl-ACPmalonyl-[acyl-carrier-protein] C-acyltransferase (decarboxylating) | 8-methyl-nonanoyl-ACP + proton + Malonyl-[acyl-carrier protein] => 10-methyl-3-oxo-undecanoyl-ACP + acyl carrier protein + carbon dioxide | cytosol | - | 360105.10.peg.1637 and 360105.10.peg.378 | -
10-methyl-3-oxo-undecanoyl-ACPNADP+ oxidoreductase | 10-methyl-3-oxo-undecanoyl-ACP + proton + Nicotinamide adenine dinucleotide phosphate - reduced <=> 10-methyl-3-hydroxy-undecanoyl-ACP + Nicotinamide adenine dinucleotide phosphate | cytosol | - | 360105.10.peg.375 or 360105.10.peg.954 | -
10-methyl-3-hydroxy-undecanoyl-ACP hydro-lyase | 10-methyl-3-hydroxy-undecanoyl-ACP => 10-methyl-trans-undec-2-enoyl-ACP + Water | cytosol | - | 360105.10.peg.254 | -
10-methyl-trans-undec-2-enoyl-ACPNAD+ oxidoreductase (A-specific) | 10-methyl-trans-undec-2-enoyl-ACP + proton + Nicotinamide adenine dinucleotide - reduced => 10-methyl-undecanoyl-ACP + Nicotinamide adenine dinucleotide | cytosol | - | 360105.10.peg.402 | -
10-methyl-undecanoyl-ACPmalonyl-[acyl-carrier-protein] C-acyltransferase (decarboxylating) | 10-methyl-undecanoyl-ACP + proton + Malonyl-[acyl-carrier protein] => 12-methyl-3-oxo-tridecanoyl-ACP + acyl carrier protein + carbon dioxide | cytosol | - | 360105.10.peg.1637 and 360105.10.peg.378 | -
12-methyl-3-oxo-tridecanoyl-ACPNADP+ oxidoreductase | 12-methyl-3-oxo-tridecanoyl-ACP + proton + Nicotinamide adenine dinucleotide phosphate - reduced <=> 12-methyl-3-hydroxy-tridecanoyl-ACP + Nicotinamide adenine dinucleotide phosphate | cytosol | - | 360105.10.peg.375 or 360105.10.peg.954 | -
12-methyl-3-hydroxy-tridecanoyl-ACP hydro-lyase | 12-methyl-3-hydroxy-tridecanoyl-ACP => 12-methyl-trans-tridec-2-enoyl-ACP + Water | cytosol | - | 360105.10.peg.254 | -
12-methyl-trans-tridec-2-enoyl-ACPNAD+ oxidoreductase (A-specific) | 12-methyl-trans-tridec-2-enoyl-ACP + proton + Nicotinamide adenine dinucleotide - reduced => 12-methyl-tridecanoyl-ACP + Nicotinamide adenine dinucleotide | cytosol | - | 360105.10.peg.402 | -
12-methyl-tridecanoyl-ACPmalonyl-[acyl-carrier-protein] C-acyltransferase (decarboxylating) | 12-methyl-tridecanoyl-ACP + proton + Malonyl-[acyl-carrier protein] => 14-methyl-3-oxo-pentadecanoyl-ACP + acyl carrier protein + carbon dioxide | cytosol | - | 360105.10.peg.1637 and 360105.10.peg.378 | -
14-methyl-3-oxo-pentadecanoyl-ACPNADP+ oxidoreductase | 14-methyl-3-oxo-pentadecanoyl-ACP + proton + Nicotinamide adenine dinucleotide phosphate - reduced <=> 14-methyl-3-hydroxy-pentadecanoyl-ACP + Nicotinamide adenine dinucleotide phosphate | cytosol | - | 360105.10.peg.375 or 360105.10.peg.954 | -
14-methyl-3-hydroxy-pentadecanoyl-ACP hydro-lyase | 14-methyl-3-hydroxy-pentadecanoyl-ACP => 14-methyl-trans-pentadec-2-enoyl-ACP + Water | cytosol | - | 360105.10.peg.254 | -
14-methyl-trans-pentadec-2-enoyl-ACPNAD+ oxidoreductase (A-specific) | 14-methyl-trans-pentadec-2-enoyl-ACP + proton + Nicotinamide adenine dinucleotide - reduced => 14-methyl-pentadecanoyl-ACP + Nicotinamide adenine dinucleotide | cytosol | - | 360105.10.peg.402 | -
acyl-[acyl-carrier-protein] synthetase  (n-C12:0) | acyl carrier protein + ATP + laurate => AMP + Dodecanoyl-ACP (n-C12:0ACP) + Diphosphate | cytosol | 6.2.1. | - | -
3-oxoacyl-[acyl-carrier-protein] synthase (n-C14:0) | Dodecanoyl-ACP (n-C12:0ACP) + proton + Malonyl-[acyl-carrier protein] => 3-Oxotetradecanoyl-[acyl-carrier protein] + acyl carrier protein + carbon dioxide | cytosol | 2.3.1.86 | 360105.10.peg.1637 and 360105.10.peg.378 | -
3-oxoacyl-[acyl-carrier-protein] reductase (n-C14:0) | 3-Oxotetradecanoyl-[acyl-carrier protein] + proton + Nicotinamide adenine dinucleotide phosphate - reduced <=> (R)-3-Hydroxytetradecanoyl-[acyl-carrier protein] + Nicotinamide adenine dinucleotide phosphate | cytosol | 1.1.1.100, 2.3.1.-, 2.3.1.85 | 360105.10.peg.375 or 360105.10.peg.954 | -
3-hydroxyacyl-[acyl-carrier-protein] dehydratase (n-C14:0) | (R)-3-Hydroxytetradecanoyl-[acyl-carrier protein] => Water + trans-Tetradec-2-enoyl-[acyl-carrier protein] | cytosol | 2.3.1.-, 2.3.1.85, 2.3.1.86 | 360105.10.peg.254 | -
enoyl-[acyl-carrier-protein] reductase (NADH) (n-C14:0) | proton + Nicotinamide adenine dinucleotide - reduced + trans-Tetradec-2-enoyl-[acyl-carrier protein] => Myristoyl-ACP (n-C14:0ACP) + Nicotinamide adenine dinucleotide | cytosol | 2.3.1.- | 360105.10.peg.402 | -
3-oxoacyl-[acyl-carrier-protein] synthase (n-C16:0) | proton + Malonyl-[acyl-carrier protein] + Myristoyl-ACP (n-C14:0ACP) => 3-Oxohexadecanoyl-[acyl-carrier protein] + acyl carrier protein + carbon dioxide | cytosol | 2.3.1.86 | 360105.10.peg.1637 and 360105.10.peg.378 | -
3-oxoacyl-[acyl-carrier-protein] reductase (n-C16:0) | 3-Oxohexadecanoyl-[acyl-carrier protein] + proton + Nicotinamide adenine dinucleotide phosphate - reduced <=> R-3-hydroxypalmitoyl-[acyl-carrier protein] + Nicotinamide adenine dinucleotide phosphate | cytosol | 1.1.1.100, 2.3.1.-, 2.3.1.85 | 360105.10.peg.375 or 360105.10.peg.954 | -
3-hydroxyacyl-[acyl-carrier-protein] dehydratase (n-C16:0) | R-3-hydroxypalmitoyl-[acyl-carrier protein] => Water + trans-Hexadec-2-enoyl-[acyl-carrier protein] | cytosol | 2.3.1.-, 2.3.1.85, 2.3.1.86 | 360105.10.peg.254 | -
enoyl-[acyl-carrier-protein] reductase (NADH) (n-C16:0) | proton + Nicotinamide adenine dinucleotide - reduced + trans-Hexadec-2-enoyl-[acyl-carrier protein] => Nicotinamide adenine dinucleotide + Palmitoyl-ACP (n-C16:0ACP) | cytosol | 1.3.1.9 | 360105.10.peg.402 | -
3-oxoacyl-[acyl-carrier-protein] synthase (n-C18:0) | proton + Malonyl-[acyl-carrier protein] + Palmitoyl-ACP (n-C16:0ACP) => 3-Oxooctadecanoyl-[acyl-carrier protein] + acyl carrier protein + carbon dioxide | cytosol | 2.3.1.41 | 360105.10.peg.1637 and 360105.10.peg.378 | -
3-oxoacyl-[acyl-carrier-protein] reductase (n-C18:0) | 3-Oxooctadecanoyl-[acyl-carrier protein] + proton + Nicotinamide adenine dinucleotide phosphate - reduced <=> (R)-3-Hydroxyoctadecanoyl-[acyl-carrier protein] + Nicotinamide adenine dinucleotide phosphate | cytosol | 1.1.1.100 | 360105.10.peg.375 or 360105.10.peg.954 | -
3-hydroxyacyl-[acyl-carrier-protein] dehydratase (n-C18:0) | (R)-3-Hydroxyoctadecanoyl-[acyl-carrier protein] => Water + trans-octadec-2-enoyl-[acyl-carrier protein] | cytosol | 2.3.1.-, 4.2.1.-, 4.2.1.61 | 360105.10.peg.254 | -
enoyl-[acyl-carrier-protein] reductase (NADH) (n-C18:0) | proton + Nicotinamide adenine dinucleotide - reduced + trans-octadec-2-enoyl-[acyl-carrier protein] => Nicotinamide adenine dinucleotide + Octadecanoyl-ACP (n-C18:0ACP) | cytosol | 1.3.1.9 | 360105.10.peg.402 | -
3-hydroxy-palmetoyl-ACP synthesis | 2 proton + Malonyl-[acyl-carrier protein] + Myristoyl-ACP (n-C14:0ACP) + Nicotinamide adenine dinucleotide phosphate - reduced => R-3-hydroxypalmitoyl-[acyl-carrier protein] + acyl carrier protein + carbon dioxide + Nicotinamide adenine dinucleotide phosphate | cytosol | - | - | -
3-methylbutanoyl-ACPmalonyl-[acyl-carrier-protein] C-acyltransferase (decarboxylating) | 3-methylbutanoyl-ACP,isovaleryl-ACP + proton + Malonyl-[acyl-carrier protein] => 5-methyl-3-oxo-hexanoyl-ACP + acyl carrier protein + carbon dioxide | cytosol | - | 360105.10.peg.1637 and 360105.10.peg.378 | -
5-methyl-3-oxo-hexanoyl-ACPNADP+ oxidoreductase | 5-methyl-3-oxo-hexanoyl-ACP + proton + Nicotinamide adenine dinucleotide phosphate - reduced <=> 5-methyl-3-hydroxy-hexanoyl-ACP + Nicotinamide adenine dinucleotide phosphate | cytosol | - | 360105.10.peg.375 or 360105.10.peg.954 | -
5-methyl-3-hydroxy-hexanoyl-ACP hydro-lyase | 5-methyl-3-hydroxy-hexanoyl-ACP => 5-methyl-trans-hex-2-enoyl-ACP + Water | cytosol | - | 360105.10.peg.254 | -
5-methyl-trans-hex-2-enoyl-ACPNAD+ oxidoreductase (A-specific) | 5-methyl-trans-hex-2-enoyl-ACP + proton + Nicotinamide adenine dinucleotide - reduced => 5-methyl-hexanoyl-ACP + Nicotinamide adenine dinucleotide | cytosol | - | 360105.10.peg.402 | -
5-methyl-hexanoyl-ACPmalonyl-[acyl-carrier-protein] C-acyltransferase (decarboxylating) | 5-methyl-hexanoyl-ACP + proton + Malonyl-[acyl-carrier protein] => 7-methyl-3-oxo-octanoyl-ACP + acyl carrier protein + carbon dioxide | cytosol | - | 360105.10.peg.1637 and 360105.10.peg.378 | -
7-methyl-3-oxo-octanoyl-ACPNADP+ oxidoreductase | 7-methyl-3-oxo-octanoyl-ACP + proton + Nicotinamide adenine dinucleotide phosphate - reduced <=> 7-methyl-3-hydroxy-octanoyl-ACP + Nicotinamide adenine dinucleotide phosphate | cytosol | - | 360105.10.peg.375 or 360105.10.peg.954 | -
7-methyl-3-hydroxy-octanoyl-ACP hydro-lyase | 7-methyl-3-hydroxy-octanoyl-ACP => 7-methyl-trans-oct-2-enoyl-ACP + Water | cytosol | - | 360105.10.peg.254 | -
7-methyl-trans-oct-2-enoyl-ACPNAD+ oxidoreductase (A-specific) | 7-methyl-trans-oct-2-enoyl-ACP + proton + Nicotinamide adenine dinucleotide - reduced => 7-methyl-octanoyl-ACP + Nicotinamide adenine dinucleotide | cytosol | - | 360105.10.peg.402 | -
7-methyl-octanoyl-ACPmalonyl-[acyl-carrier-protein] C-acyltransferase (decarboxylating) | 7-methyl-octanoyl-ACP + proton + Malonyl-[acyl-carrier protein] => 9-methyl-3-oxo-decanoyl-ACP + acyl carrier protein + carbon dioxide | cytosol | - | 360105.10.peg.1637 and 360105.10.peg.378 | -
9-methyl-3-oxo-decanoyl-ACPNADP+ oxidoreductase | 9-methyl-3-oxo-decanoyl-ACP + proton + Nicotinamide adenine dinucleotide phosphate - reduced <=> 9-methyl-3-hydroxy-decanoyl-ACP + Nicotinamide adenine dinucleotide phosphate | cytosol | - | 360105.10.peg.375 or 360105.10.peg.954 | -
9-methyl-3-hydroxy-decanoyl-ACP hydro-lyase | 9-methyl-3-hydroxy-decanoyl-ACP => 9-methyl-trans-dec-2-enoyl-ACP + Water | cytosol | - | 360105.10.peg.254 | -
9-methyl-trans-dec-2-enoyl-ACPNAD+ oxidoreductase (A-specific) | 9-methyl-trans-dec-2-enoyl-ACP + proton + Nicotinamide adenine dinucleotide - reduced => 9-methyl-decanoyl-ACP + Nicotinamide adenine dinucleotide | cytosol | - | 360105.10.peg.402 | -
9-methyl-decanoyl-ACPmalonyl-[acyl-carrier-protein] C-acyltransferase (decarboxylating) | 9-methyl-decanoyl-ACP + proton + Malonyl-[acyl-carrier protein] => 11-methyl-3-oxo-dodecanoyl-ACP + acyl carrier protein + carbon dioxide | cytosol | - | 360105.10.peg.1637 and 360105.10.peg.378 | -
11-methyl-3-oxo-dodecanoyl-ACPNADP+ oxidoreductase | 11-methyl-3-oxo-dodecanoyl-ACP + proton + Nicotinamide adenine dinucleotide phosphate - reduced <=> 11-methyl-3-hydroxy-dodecanoyl-ACP + Nicotinamide adenine dinucleotide phosphate | cytosol | - | 360105.10.peg.375 or 360105.10.peg.954 | -
11-methyl-3-hydroxy-dodecanoyl-ACP hydro-lyase | 11-methyl-3-hydroxy-dodecanoyl-ACP => 11-methyl-trans-dodec-2-enoyl-ACP + Water | cytosol | - | 360105.10.peg.254 | -
11-methyl-trans-dodec-2-enoyl-ACPNAD+ oxidoreductase (A-specific) | 11-methyl-trans-dodec-2-enoyl-ACP + proton + Nicotinamide adenine dinucleotide - reduced => 11-methyl-dodecanoyl-ACP + Nicotinamide adenine dinucleotide | cytosol | - | 360105.10.peg.402 | -
11-methyl-dodecanoyl-ACPmalonyl-[acyl-carrier-protein] C-acyltransferase (decarboxylating) | 11-methyl-dodecanoyl-ACP + proton + Malonyl-[acyl-carrier protein] => 13-methyl-3-oxo-tetra-decanoyl-ACP + acyl carrier protein + carbon dioxide | cytosol | - | 360105.10.peg.1637 and 360105.10.peg.378 | -
13-methyl-3-oxo-tetra-decanoyl-ACPNADP+ oxidoreductase | 13-methyl-3-oxo-tetra-decanoyl-ACP + proton + Nicotinamide adenine dinucleotide phosphate - reduced <=> 13-methyl-3-hydroxy-tetra-decanoyl-ACP + Nicotinamide adenine dinucleotide phosphate | cytosol | - | 360105.10.peg.375 or 360105.10.peg.954 | -
13-methyl-3-hydroxy-tetra-decanoyl-ACP hydro-lyase | 13-methyl-3-hydroxy-tetra-decanoyl-ACP => 13-methyl-trans-tetra-dec-2-enoyl-ACP + Water | cytosol | - | 360105.10.peg.254 | -
13-methyl-trans-tetra-dec-2-enoyl-ACPNAD+ oxidoreductase (A-specific) | 13-methyl-trans-tetra-dec-2-enoyl-ACP + proton + Nicotinamide adenine dinucleotide - reduced => 13-methyl-tetra-decanoyl-ACP + Nicotinamide adenine dinucleotide | cytosol | - | 360105.10.peg.402 | -
13-methyl-tetra-decanoyl-ACPmalonyl-[acyl-carrier-protein] C-acyltransferase (decarboxylating) | 13-methyl-tetra-decanoyl-ACP + proton + Malonyl-[acyl-carrier protein] => 15-methyl-3-oxo-hexa-decanoyl-ACP + acyl carrier protein + carbon dioxide | cytosol | - | 360105.10.peg.1637 and 360105.10.peg.378 | -
15-methyl-3-oxo-hexa-decanoyl-ACPNADP+ oxidoreductase | 15-methyl-3-oxo-hexa-decanoyl-ACP + proton + Nicotinamide adenine dinucleotide phosphate - reduced <=> 15-methyl-3-hydroxy-hexa-decanoyl-ACP + Nicotinamide adenine dinucleotide phosphate | cytosol | - | 360105.10.peg.375 or 360105.10.peg.954 | -
15-methyl-3-hydroxy-hexa-decanoyl-ACP hydro-lyase | 15-methyl-3-hydroxy-hexa-decanoyl-ACP => 15-methyl-trans-hexa-dec-2-enoyl-ACP + Water | cytosol | - | 360105.10.peg.254 | -
15-methyl-trans-hexa-dec-2-enoyl-ACPNAD+ oxidoreductase (A-specific) | 15-methyl-trans-hexa-dec-2-enoyl-ACP + proton + Nicotinamide adenine dinucleotide - reduced => 15-methyl-hexa-decanoyl-ACP + Nicotinamide adenine dinucleotide | cytosol | - | 360105.10.peg.402 | -
4-methyl-3-oxo-hexanoyl-ACPmalonyl-[acyl-carrier-protein] C-acyltransferase (decarboxylating) | 2-methylbutanoyl-ACP,2-methylbutyryl-ACP + proton + Malonyl-[acyl-carrier protein] => 4-methyl-3-oxo-hexanoyl-ACP + acyl carrier protein + carbon dioxide | cytosol | - | 360105.10.peg.1637 and 360105.10.peg.378 | -
4-methyl-3-oxo-hexanoyl-ACPNADP+ oxidoreductase | 4-methyl-3-oxo-hexanoyl-ACP + proton + Nicotinamide adenine dinucleotide phosphate - reduced <=> 4-methyl-3-hydroxy-hexanoyl-ACP + Nicotinamide adenine dinucleotide phosphate | cytosol | - | 360105.10.peg.375 or 360105.10.peg.954 | -
4-methyl-3-hydroxy-hexanoyl-ACP hydro-lyase | 4-methyl-3-hydroxy-hexanoyl-ACP => 4-methyl-trans-hex-2-enoyl-ACP + Water | cytosol | - | 360105.10.peg.254 | -
4-methyl-trans-hex-2-enoyl-ACPNAD+ oxidoreductase (A-specific) | 4-methyl-trans-hex-2-enoyl-ACP + proton + Nicotinamide adenine dinucleotide - reduced => 4-methyl-hexanoyl-ACP + Nicotinamide adenine dinucleotide | cytosol | - | 360105.10.peg.402 | -
4-methyl-hexanoyl-ACPmalonyl-[acyl-carrier-protein] C-acyltransferase (decarboxylating) | 4-methyl-hexanoyl-ACP + proton + Malonyl-[acyl-carrier protein] => 6-methyl-3-oxo-octanoyl-ACP + acyl carrier protein + carbon dioxide | cytosol | - | 360105.10.peg.1637 and 360105.10.peg.378 | -
6-methyl-3-oxo-octanoyl-ACPNADP+ oxidoreductase | 6-methyl-3-oxo-octanoyl-ACP + proton + Nicotinamide adenine dinucleotide phosphate - reduced <=> 6-methyl-3-hydroxy-octanoyl-ACP + Nicotinamide adenine dinucleotide phosphate | cytosol | - | 360105.10.peg.375 or 360105.10.peg.954 | -
6-methyl-3-hydroxy-octanoyl-ACP hydro-lyase | 6-methyl-3-hydroxy-octanoyl-ACP => 6-methyl-trans-oct-2-enoyl-ACP + Water | cytosol | - | 360105.10.peg.254 | -
6-methyl-trans-oct-2-enoyl-ACPNAD+ oxidoreductase (A-specific) | 6-methyl-trans-oct-2-enoyl-ACP + proton + Nicotinamide adenine dinucleotide - reduced => 6-methyl-octanoyl-ACP + Nicotinamide adenine dinucleotide | cytosol | - | 360105.10.peg.402 | -
6-methyl-octanoyl-ACPmalonyl-[acyl-carrier-protein] C-acyltransferase (decarboxylating) | 6-methyl-octanoyl-ACP + proton + Malonyl-[acyl-carrier protein] => 8-methyl-3-oxo-decanoyl-ACP + acyl carrier protein + carbon dioxide | cytosol | - | 360105.10.peg.1637 and 360105.10.peg.378 | -
8-methyl-3-oxo-decanoyl-ACPNADP+ oxidoreductase | 8-methyl-3-oxo-decanoyl-ACP + proton + Nicotinamide adenine dinucleotide phosphate - reduced <=> 8-methyl-3-hydroxy-decanoyl-ACP + Nicotinamide adenine dinucleotide phosphate | cytosol | - | 360105.10.peg.375 or 360105.10.peg.954 | -
8-methyl-3-hydroxy-decanoyl-ACP hydro-lyase | 8-methyl-3-hydroxy-decanoyl-ACP => 8-methyl-trans-dec-2-enoyl-ACP + Water | cytosol | - | 360105.10.peg.254 | -
8-methyl-trans-dec-2-enoyl-ACPNAD+ oxidoreductase (A-specific) | 8-methyl-trans-dec-2-enoyl-ACP + proton + Nicotinamide adenine dinucleotide - reduced => 8-methyl-decanoyl-ACP + Nicotinamide adenine dinucleotide | cytosol | - | 360105.10.peg.402 | -
8-methyl-decanoyl-ACPmalonyl-[acyl-carrier-protein] C-acyltransferase (decarboxylating) | 8-methyl-decanoyl-ACP + proton + Malonyl-[acyl-carrier protein] => 10-methyl-3-oxo-dodecanoyl-ACP + acyl carrier protein + carbon dioxide | cytosol | - | 360105.10.peg.1637 and 360105.10.peg.378 | -
10-methyl-3-oxo-dodecanoyl-ACPNADP+ oxidoreductase | 10-methyl-3-oxo-dodecanoyl-ACP + proton + Nicotinamide adenine dinucleotide phosphate - reduced <=> 10-methyl-3-hydroxy-dodecanoyl-ACP + Nicotinamide adenine dinucleotide phosphate | cytosol | - | 360105.10.peg.375 or 360105.10.peg.954 | -
10-methyl-3-hydroxy-dodecanoyl-ACP hydro-lyase | 10-methyl-3-hydroxy-dodecanoyl-ACP => 10-methyl-trans-dodec-2-enoyl-ACP + Water | cytosol | - | 360105.10.peg.254 | -
10-methyl-trans-dodec-2-enoyl-ACPNAD+ oxidoreductase (A-specific) | 10-methyl-trans-dodec-2-enoyl-ACP + proton + Nicotinamide adenine dinucleotide - reduced => 10-methyl-dodecanoyl-ACP + Nicotinamide adenine dinucleotide | cytosol | - | 360105.10.peg.402 | -
10-methyl-dodecanoyl-ACPmalonyl-[acyl-carrier-protein] C-acyltransferase (decarboxylating) | 10-methyl-dodecanoyl-ACP + proton + Malonyl-[acyl-carrier protein] => 12-methyl-3-oxo-tetra-decanoyl-ACP + acyl carrier protein + carbon dioxide | cytosol | - | 360105.10.peg.1637 and 360105.10.peg.378 | -
12-methyl-3-oxo-tetra-decanoyl-ACPNADP+ oxidoreductase | 12-methyl-3-oxo-tetra-decanoyl-ACP + proton + Nicotinamide adenine dinucleotide phosphate - reduced <=> 12-methyl-3-hydroxy-tetra-decanoyl-ACP + Nicotinamide adenine dinucleotide phosphate | cytosol | - | 360105.10.peg.375 or 360105.10.peg.954 | -
12-methyl-3-hydroxy-tetra-decanoyl-ACP hydro-lyase | 12-methyl-3-hydroxy-tetra-decanoyl-ACP => 12-methyl-trans-tetra-dec-2-enoyl-ACP + Water | cytosol | - | 360105.10.peg.254 | -
12-methyl-trans-tetra-dec-2-enoyl-ACPNAD+ oxidoreductase (A-specific) | 12-methyl-trans-tetra-dec-2-enoyl-ACP + proton + Nicotinamide adenine dinucleotide - reduced => 12-methyl-tetra-decanoyl-ACP + Nicotinamide adenine dinucleotide | cytosol | - | 360105.10.peg.402 | -
12-methyl-tetra-decanoyl-ACPmalonyl-[acyl-carrier-protein] C-acyltransferase (decarboxylating) | 12-methyl-tetra-decanoyl-ACP + proton + Malonyl-[acyl-carrier protein] => 14-methyl-3-oxo-hexa-decanoyl-ACP + acyl carrier protein + carbon dioxide | cytosol | - | 360105.10.peg.1637 and 360105.10.peg.378 | -
14-methyl-3-oxo-hexa-decanoyl-ACPNADP+ oxidoreductase | 14-methyl-3-oxo-hexa-decanoyl-ACP + proton + Nicotinamide adenine dinucleotide phosphate - reduced <=> 14-methyl-3-hydroxy-hexa-decanoyl-ACP + Nicotinamide adenine dinucleotide phosphate | cytosol | - | 360105.10.peg.375 or 360105.10.peg.954 | -
14-methyl-3-hydroxy-hexa-decanoyl-ACP hydro-lyase | 14-methyl-3-hydroxy-hexa-decanoyl-ACP => 14-methyl-trans-hexa-dec-2-enoyl-ACP + Water | cytosol | - | 360105.10.peg.254 | -
14-methyl-trans-hexa-dec-2-enoyl-ACPNAD+ oxidoreductase (A-specific) | 14-methyl-trans-hexa-dec-2-enoyl-ACP + proton + Nicotinamide adenine dinucleotide - reduced => 14-methyl-hexa-decanoyl-ACP + Nicotinamide adenine dinucleotide | cytosol | - | 360105.10.peg.402 | -
fatty-acid--CoA ligase (tetradecanoate) | ATP + Coenzyme A + tetradecanoate (n-C14:0) <=> AMP + Diphosphate + Tetradecanoyl-CoA (n-C14:0CoA) | cytosol | - | 360105.10.peg.136 or 360105.10.peg.278 | -
fatty-acid--CoA ligase (hexadecanoate) | ATP + Coenzyme A + Hexadecanoate (n-C16:0) <=> AMP + Palmitoyl-CoA (n-C16:0CoA) + Diphosphate | cytosol | 6.2.1.3 | 360105.10.peg.136 or 360105.10.peg.278 | -
Fatty-Acid- Coenzyme A Ligase (Hexadecenoate) | ATP + Coenzyme A + Hexadecenoate (n-C16:1) <=> AMP + Hexadecenoyl-CoA (n-C16:1CoA) + Diphosphate | cytosol | - | 360105.10.peg.136 or 360105.10.peg.278 | -
fatty-acid--CoA ligase (octadecanoate) | ATP + Coenzyme A + octadecanoate (n-C18:0) <=> AMP + Diphosphate + Stearoyl-CoA (n-C18:0CoA) | cytosol | 6.2.1.3 | 360105.10.peg.136 or 360105.10.peg.278 | -
fatty-acid--CoA ligase (octadecenoate) | ATP + Coenzyme A + octadecenoate (n-C18:1) <=> AMP + Octadecenoyl-CoA (n-C18:1CoA) + Diphosphate | cytosol | - | 360105.10.peg.136 or 360105.10.peg.278 | -
fatty-acid--CoA ligase (ANTEISO15) | ATP + Coenzyme A + Fatty acid (Anteiso-C15:0) <=> fa4coa,Anteiso-C15:0 CoA Anteisopentadecanoyl-CoA + AMP + Diphosphate | cytosol | - | 360105.10.peg.136 or 360105.10.peg.278 | -
fatty-acid--CoA ligase (ANTEISO17) | ATP + Coenzyme A + Fatty acid (Anteiso-C17:0) <=> fa12coa,Anteiso-C17:0 CoA Anteisoheptadecanoyl-CoA + AMP + Diphosphate | cytosol | - | 360105.10.peg.136 or 360105.10.peg.278 | -
fatty-acid--CoA ligase (ISO14) | ATP + Coenzyme A + Fatty acid (Iso-C14:0) <=> AMP + fa1coa,Iso-C14:0 CoA Isotetradecanoyl-CoA + Diphosphate | cytosol | - | 360105.10.peg.136 or 360105.10.peg.278 | -
fatty-acid--CoA ligase (ISO15) | ATP + Coenzyme A + Fatty acid (Iso-C15:0) <=> AMP + fa3coa,Iso-C15:0 CoA Isopentadecanoyl-CoA + Diphosphate | cytosol | - | 360105.10.peg.136 or 360105.10.peg.278 | -
fatty-acid--CoA ligase (ISO16) | ATP + Coenzyme A + Fatty acid (iso-C16:0) <=> AMP + fa6coa,Iso-C16:0 CoA Isohexadecanoyl-CoA + Diphosphate | cytosol | - | 360105.10.peg.136 or 360105.10.peg.278 | -
fatty-acid--CoA ligase (ISO17) | ATP + Coenzyme A + Fatty acid (Iso-C17:0) <=> AMP + fa11coa, Iso-C17:0 CoA Isoheptadecanoyl-CoA + Diphosphate | cytosol | - | 360105.10.peg.136 or 360105.10.peg.278 | -
beta-ketoacyl-ACP synthase | Acetyl-ACP + proton + Malonyl-[acyl-carrier protein] => acyl carrier protein + Acetoacetyl-ACP + carbon dioxide | cytosol | 2.3.1.-, 2.3.1.179, 2.3.1.180 | 360105.10.peg.1637 and 360105.10.peg.378 | -
3-oxoacyl-[acyl-carrier-protein] reductase (n-C4:0) | Acetoacetyl-ACP + proton + Nicotinamide adenine dinucleotide phosphate - reduced <=> (3R)-3-Hydroxyacyl-[acyl-carrier protein] + Nicotinamide adenine dinucleotide phosphate | cytosol | 1.1.1.100 | 360105.10.peg.375 or 360105.10.peg.954 | -
3-hydroxyacyl-[acyl-carrier-protein] dehydratase (n-C4:0) | (3R)-3-Hydroxyacyl-[acyl-carrier protein] => But-2-enoyl-[acyl-carrier protein] + Water | cytosol | 4.2.1.58 | 360105.10.peg.254 | -
enoyl-[acyl-carrier-protein] reductase (NADH) (n-C4:0) | But-2-enoyl-[acyl-carrier protein] + proton + Nicotinamide adenine dinucleotide - reduced => Butyryl-ACP (n-C4:0ACP) + Nicotinamide adenine dinucleotide | cytosol | 2.3.1.- | 360105.10.peg.402 | -
3-oxoacyl-[acyl-carrier-protein] synthase (n-C6:0) | Butyryl-ACP (n-C4:0ACP) + proton + Malonyl-[acyl-carrier protein] => 3-Oxohexanoyl-[acyl-carrier protein] + acyl carrier protein + carbon dioxide | cytosol | 2.3.1.86 | 360105.10.peg.1637 and 360105.10.peg.378 | -
3-oxoacyl-[acyl-carrier-protein] reductase (n-C6:0) | 3-Oxohexanoyl-[acyl-carrier protein] + proton + Nicotinamide adenine dinucleotide phosphate - reduced <=> (R)-3-Hydroxyhexanoyl-[acyl-carrier protein] + Nicotinamide adenine dinucleotide phosphate | cytosol | 1.1.1.100, 2.3.1.-, 2.3.1.85 | 360105.10.peg.375 or 360105.10.peg.954 | -
3-hydroxyacyl-[acyl-carrier-protein] dehydratase (n-C6:0) | (R)-3-Hydroxyhexanoyl-[acyl-carrier protein] => Water + trans-Hex-2-enoyl-[acyl-carrier protein] | cytosol | 2.3.1.-, 2.3.1.85, 2.3.1.86 | 360105.10.peg.254 | -
enoyl-[acyl-carrier-protein] reductase (NADH) (n-C6:0) | proton + Nicotinamide adenine dinucleotide - reduced + trans-Hex-2-enoyl-[acyl-carrier protein] => Hexanoyl-ACP (n-C6:0ACP) + Nicotinamide adenine dinucleotide | cytosol | 2.3.1.- | 360105.10.peg.402 | -
3-oxoacyl-[acyl-carrier-protein] synthase (n-C8:0) | proton + Hexanoyl-ACP (n-C6:0ACP) + Malonyl-[acyl-carrier protein] => 3-Oxooctanoyl-[acyl-carrier protein] + acyl carrier protein + carbon dioxide | cytosol | 2.3.1.86 | 360105.10.peg.1637 and 360105.10.peg.378 | -
3-oxoacyl-[acyl-carrier-protein] reductase (n-C8:0) | 3-Oxooctanoyl-[acyl-carrier protein] + proton + Nicotinamide adenine dinucleotide phosphate - reduced <=> (R)-3-Hydroxyoctanoyl-[acyl-carrier protein] + Nicotinamide adenine dinucleotide phosphate | cytosol | 1.1.1.100, 2.3.1.-, 2.3.1.85 | 360105.10.peg.375 or 360105.10.peg.954 | -
3-hydroxyacyl-[acyl-carrier-protein] dehydratase (n-C8:0) | (R)-3-Hydroxyoctanoyl-[acyl-carrier protein] => Water + trans-Oct-2-enoyl-[acyl-carrier protein] | cytosol | 2.3.1.-, 2.3.1.85, 2.3.1.86 | 360105.10.peg.254 | -
enoyl-[acyl-carrier-protein] reductase (NADH) (n-C8:0) | proton + Nicotinamide adenine dinucleotide - reduced + trans-Oct-2-enoyl-[acyl-carrier protein] => Nicotinamide adenine dinucleotide + Octanoyl-ACP (n-C8:0ACP) | cytosol | 2.3.1.- | 360105.10.peg.402 | -
3-oxoacyl-[acyl-carrier-protein] synthase (n-C10:0) | proton + Malonyl-[acyl-carrier protein] + Octanoyl-ACP (n-C8:0ACP) => 3-Oxodecanoyl-[acyl-carrier protein] + acyl carrier protein + carbon dioxide | cytosol | 2.3.1.86 | 360105.10.peg.1637 and 360105.10.peg.378 | -
3-oxoacyl-[acyl-carrier-protein] reductase (n-C10:0) | 3-Oxodecanoyl-[acyl-carrier protein] + proton + Nicotinamide adenine dinucleotide phosphate - reduced <=> (R)-3-Hydroxydecanoyl-[acyl-carrier protein] + Nicotinamide adenine dinucleotide phosphate | cytosol | 1.1.1.100, 2.3.1.-, 2.3.1.85 | 360105.10.peg.375 or 360105.10.peg.954 | -
3-hydroxyacyl-[acyl-carrier-protein] dehydratase (n-C10:0) | (R)-3-Hydroxydecanoyl-[acyl-carrier protein] => Water + trans-Dec-2-enoyl-[acyl-carrier protein] | cytosol | 2.3.1.-, 2.3.1.85, 2.3.1.86 | 360105.10.peg.254 | -
enoyl-[acyl-carrier-protein] reductase (NADH) (n-C10:0) | proton + Nicotinamide adenine dinucleotide - reduced + trans-Dec-2-enoyl-[acyl-carrier protein] => Decanoyl-ACP (n-C10:0ACP) + Nicotinamide adenine dinucleotide | cytosol | 2.3.1.- | 360105.10.peg.402 | -
3-oxoacyl-[acyl-carrier-protein] synthase (n-C12:0) | Decanoyl-ACP (n-C10:0ACP) + proton + Malonyl-[acyl-carrier protein] => 3-Oxododecanoyl-[acyl-carrier protein] + acyl carrier protein + carbon dioxide | cytosol | 2.3.1.86 | 360105.10.peg.1637 and 360105.10.peg.378 | -
3-oxoacyl-[acyl-carrier-protein] reductase (n-C12:0) | 3-Oxododecanoyl-[acyl-carrier protein] + proton + Nicotinamide adenine dinucleotide phosphate - reduced <=> (R)-3-Hydroxydodecanoyl-[acyl-carrier protein] + Nicotinamide adenine dinucleotide phosphate | cytosol | 1.1.1.100, 2.3.1.-, 2.3.1.85 | 360105.10.peg.375 or 360105.10.peg.954 | -
3-hydroxyacyl-[acyl-carrier-protein] dehydratase (n-C12:0) | (R)-3-Hydroxydodecanoyl-[acyl-carrier protein] => Water + trans-Dodec-2-enoyl-[acyl-carrier protein] | cytosol | 2.3.1.-, 2.3.1.85, 2.3.1.86 | 360105.10.peg.254 | -
enoyl-[acyl-carrier-protein] reductase (NADH) (n-C12:0) | proton + Nicotinamide adenine dinucleotide - reduced + trans-Dodec-2-enoyl-[acyl-carrier protein] => Dodecanoyl-ACP (n-C12:0ACP) + Nicotinamide adenine dinucleotide | cytosol | 2.3.1.- | 360105.10.peg.402 | -

Genes: 360105.10.peg.254, 360105.10.peg.375, 360105.10.peg.954, 360105.10.peg.1637, 360105.10.peg.378, 360105.10.peg.402, 360105.10.peg.136, 360105.10.peg.278